Geraniol degradation in Escherichia coli EC4013
Subsystem of AGORA2 Escherichia coli EC4013, a genome-scale metabolic model of Escherichia coli EC4013, version 2.01. It holds 4 reactions and 8 genes.

- Geranyl diphosphate + H2O ⇌ (3R)-Linalool + Diphosphate in the cytosol. geranyl-diphosphate diphosphate-lyase [(3R)-linalool-forming], encoded by ECEC4013_RS18575 or WP_000424181.1.
- H2O + NAD+ + trans-Citral ⇌ Geranic acid + 2 H+ + NADH in the cytosol. geranial:NAD+ oxidoreductase, encoded by ECEC4013_RS04350 or WP_000799956.1.
- 3-Hydroxy-5-methylhex-4-enoyl-CoA + NAD+ ⇌ 5-Methyl-3-oxo-4-hexenoyl-CoA + H+ + NADH in the cytosol. 3-hydroxy-5-methylhex-4-enoyl-CoA:NAD+ oxidoreductase, encoded by ECEC4013_RS09460 or ECEC4013_RS01880.
- 3-Hydroxy-3-(4-methylpent-3-en-1-yl)glutaryl-CoA ⇌ 7-Methyl-3-oxo-6-octenoyl-CoA + Acetate in the cytosol. 3-hydroxy-3-(4-methylpent-3-en-1-yl)glutaryl-CoA acetate-lyase, encoded by ECEC4013_RS05220 or WP_000224714.1.

Genes: ECEC4013_RS18575, WP_000424181.1, ECEC4013_RS04350, WP_000799956.1, ECEC4013_RS09460, ECEC4013_RS01880, ECEC4013_RS05220, WP_000224714.1